Model Exported from COBRA Toolbox (LucaKristinas/msc-thesis-metabolism-to-ecology): Starch sucrose Metabolism
Organism: an organism or community that the file does not name
7 reactions and 7 genes.

reaction | equation | compartment | EC | gene rule | PMID
13BGHe: Exo-1,3-beta-glucan glucohydrase | H2O + 1,3-beta-D-Glucan -> alpha-D-Glucose | extracellular | 3.2.1.58 | G_I3242_07810 | -
AAMYL: alpha-amylase | 1,4-alpha-D-glucan (amylose) -> Maltohexaose | cytosol | 3.2.1.1 | G_I3242_01275 | -
MALT: alpha-glucosidase | H2O + Maltose -> 2 alpha-D-Glucose | cytosol | 3.2.1.20 | G_I3242_00580 | 21484167, 17183207
IMALT: Oligo-1,6-glucosidase (Isomaltase) | H2O + isomaltose -> beta-D-Glucose + alpha-D-Glucose | cytosol | 3.2.1.10 | G_I3242_09795 | 21484167, 12381787
SUCPHOS: sucrose phosphorylase | Phosphate + Sucrose <-> D-Fructose + D-Glucose 1-phosphate | cytosol | 2.4.1.7 | G_I3242_00550 | -
GLGC: glucose-1-phosphate adenylyltransferase | ATP + H+ + D-Glucose 1-phosphate -> Diphosphate + ADPglucose | cytosol | 2.7.7.27 | G_I3242_03900 | -
BGLA: Beta-Glucosidase | H2O + Cellobiose -> 2 alpha-D-Glucose | cytosol | 3.2.1.74, 3.2.1.21 | G_I3242_07825 | -

Genes: G_I3242_07810, G_I3242_01275, G_I3242_00580, G_I3242_09795, G_I3242_03900, G_I3242_00550, G_I3242_07825